# Bacterial secretion system - Methylosinus sp. 3S-1
KEGG pathway myss03070
Organism: Methylosinus sp. 3S-1 (Prokaryotes > Bacteria > Alphaproteobacteria > Methylosinus)
Derived from the reference map by orthology, which does not show that the pathway is active here.
Only part of this genome's gene assignments is listed here.
Class: Environmental Information Processing > Membrane transport

[Genes]
  gspE (Ms3S1_00780): general secretion pathway protein E [K02454; EC 7.4.2.8]
  gspF (Ms3S1_00770): general secretion pathway protein F [K02455]
  gspG (Ms3S1_00850): general secretion pathway protein G [K02456]
  secE (Ms3S1_22350): preprotein translocase subunit SecE [K03073]
  secF (Ms3S1_06010): preprotein translocase subunit SecF [K03074]
  secY (Ms3S1_20470): preprotein translocase subunit SecY [K03076]
  ftsY (Ms3S1_41740): fused signal recognition particle receptor [K03110]
